Glycine, serine and threonine metabolism in Alteromonas macleodii
Subsystem of MIT1002_intersection_SEED_model (C-CoMP-STC/GEM-mit1002), a genome-scale metabolic model of Alteromonas macleodii. It holds 16 reactions and 18 genes.
The model file names no subsystems; reactions are grouped by the subsystem or pathway that their identifiers have in BiGG, VMH, KEGG or MetaCyc, so a group may be only a fragment of its pathway.

1. p-cumic alcohol:NAD+ oxidoreductase (rxn01867_c0), EC 1.2.1.8
   H2O + NAD + Betaine aldehyde -> NADH + 2 H+ + BET  (cytosol_0)
   Genes: MIT1002_02908

2. ATP:L-aspartate 4-phosphotransferase (rxn00337_c0), EC 2.7.2.4
   ATP + L-Aspartate <-> ADP + 4-Phospho-L-aspartate  (cytosol_0)
   Genes: MIT1002_00776

3. L-Aspartate-4-semialdehyde:NADP+ oxidoreductase (phosphorylating) (rxn01643_c0), EC 1.2.1.11
   NADPH + H+ + 4-Phospho-L-aspartate -> NADP + Phosphate + L-Aspartate4-semialdehyde  (cytosol_0)
   Genes: MIT1002_01352 or MIT1002_02531

4. p-Cumic alcohol:NADP+ oxidoreductase (rxn01868_c0), EC 1.2.1.8
   H2O + NADP + Betaine aldehyde -> NADPH + 2 H+ + BET  (cytosol_0)
   Genes: MIT1002_02908

5. ATP:L-homoserine O-phosphotransferase (rxn01300_c0), EC 2.7.1.39
   ATP + L-Homoserine -> ADP + H+ + O-Phospho-L-homoserine  (cytosol_0)
   Genes: MIT1002_03085

6. O phospho L homoserine phosphate lyase adding waterL threonine forming (rxn01069_c0), EC 4.2.3.1, 4.2.99.2
   H2O + O-Phospho-L-homoserine -> Phosphate + L-Threonine  (cytosol_0)
   Genes: MIT1002_03084

7. L threonine ammonia lyase 2 oxobutanoate forming (rxn00737_c0), EC 4.3.1.19
   L-Threonine -> NH3 + 2-Oxobutyrate  (cytosol_0)
   Genes: MIT1002_04040

8. L-Threonine:NAD+ oxidoreductase (rxn01068_c0), EC 1.1.1.103
   NAD + L-Threonine <-> NADH + H+ + L-2-Amino-acetoacetate  (cytosol_0)
   Genes: MIT1002_00064

9. glycine lipoylprotein oxidoreductase decarboxylating and acceptor aminomethylating (rxn06377_c0), EC 1.4.4.2
   Glycine + H+ + Lipoylprotein -> CO2 + S-Aminomethyldihydrolipoylprotein  (cytosol_0)
   Genes: MIT1002_02971

10. S aminomethyldihydrolipoylprotein 6S tetrahydrofolate aminomethyltransferase ammonia forming (rxn06600_c0), EC 2.1.2.10
   Tetrahydrofolate + S-Aminomethyldihydrolipoylprotein -> NH3 + 5-10-Methylenetetrahydrofolate + Dihydrolipolprotein  (cytosol_0)
   Genes: MIT1002_02973

11. 5,10-Methylenetetrahydrofolate:glycine hydroxymethyltransferase (rxn00692_c0), EC 2.1.2.1
   H2O + Glycine + 5-10-Methylenetetrahydrofolate <-> L-Serine + Tetrahydrofolate  (cytosol_0)
   Genes: MIT1002_00553 or MIT1002_02702

12. L-serine ammonia-lyase (rxn00165_c0), EC 4.2.1.13, 4.3.1.17, 4.3.1.19
   L-Serine -> NH3 + Pyruvate  (cytosol_0)
   Genes: MIT1002_02006

13. L serine hydro lyase adding 1 C indol 3 ylglycerol 3 phosphate L tryptophan and glyceraldehyde 3 phosphate forming (rxn01964_c0), EC 4.2.1.20
   L-Serine + Indoleglycerol phosphate -> H2O + L-Tryptophan + Glyceraldehyde3-phosphate  (cytosol_0)
   Genes: MIT1002_01426 or MIT1002_01425

14. 3-Phospho-D-glycerate:NAD+ 2-oxidoreductase (rxn01101_c0), EC 1.1.1.95
   NAD + 3-Phosphoglycerate <-> NADH + H+ + 3-Phosphonooxypyruvate  (cytosol_0)
   Genes: MIT1002_02993

15. 3-Phosphoserine:2-oxoglutarate aminotransferase (rxn02914_c0), EC 2.6.1.52
   2-Oxoglutarate + phosphoserine <-> L-Glutamate + 3-Phosphonooxypyruvate  (cytosol_0)
   Genes: MIT1002_02192

16. Acetyl CoA glycine C acetyltransferase (rxn00274_c0), EC 2.3.1.29
   Acetyl-CoA + Glycine -> CoA + L-2-Amino-acetoacetate  (cytosol_0)
   Genes: MIT1002_00063

Genes: MIT1002_02908, MIT1002_02006, MIT1002_00776, MIT1002_00553, MIT1002_02702, MIT1002_01352, MIT1002_02531, MIT1002_04040, MIT1002_03085, MIT1002_03084, MIT1002_02971, MIT1002_02993, MIT1002_02973, MIT1002_00064, MIT1002_01426, MIT1002_01425, MIT1002_00063, MIT1002_02192